mko_add_c0_from_modelseed (xinlia/BuildGEM): Riboflavin metabolism
Organism: Methylomonas koyamae
9 reactions.
The model file names no subsystems; reactions are grouped by the subsystem or pathway that their identifiers have in BiGG, VMH, KEGG or MetaCyc, so a group may be only a fragment of its pathway.

reaction | equation | compartment | EC | gene rule | PMID
D-ribulose 5-phosphate formate-lyase (L-3,4-dihydroxybutan-2-one 4-phosphate-forming) | D-Ribulose5-phosphate => 3-4-dihydroxy-2-butanone4-phosphate + Formate + H+ | cytosol | 4.1.99.12 | - | -
5-amino-6-(D-ribitylamino)uracil butanedionetransferase | 4--1-D-Ribitylamino-5-aminouracil + 3-4-dihydroxy-2-butanone4-phosphate => 6-7-Dimethyl-8--1-D-ribityllumazine + 2 H2O + Phosphate + H+ | cytosol | 2.5.1.78 | - | -
6,7-Dimethyl-8-(1-D-ribityl)lumazine:6,7-dimethyl-8-(1-D-ribityl)lumazine 2,3-butanediyltransferase | H+ + 2 6-7-Dimethyl-8--1-D-ribityllumazine => Riboflavin + 4--1-D-Ribitylamino-5-aminouracil | cytosol | 2.5.1.9 | - | -
ATP:riboflavin 5'-phosphotransferase | Riboflavin + ATP => ADP + FMN | cytosol | 2.7.1.26 | - | -
ATP:FMN adenylyltransferase | FMN + ATP => PPi + FAD | cytosol | 2.7.7.2 | - | -
GTP 7,8-8,9-dihydrolase (diphosphate-forming) | 3 H2O + GTP => 2,5-Diamino-6-(5'-phosphoribosylamino)-4-pyrimidineone + PPi + Formate + 3 H+ | cytosol | 3.5.4.25 | - | -
2,5-Diamino-6-hydroxy-4-(5-phosphoribosylamino)-pyrimidine 2-aminohydrolase | H2O + H+ + 2,5-Diamino-6-(5'-phosphoribosylamino)-4-pyrimidineone => 5-Amino-6--5-phosphoribosylaminouracil + NH3 | cytosol | 3.5.4.26 | - | -
5-amino-6-(5-phosphoribitylamino)uracil:NADP+ 1'-oxidoreductase | 5-Amino-6--5-phosphoribitylaminouracil + NADP => NADPH + H+ + 5-Amino-6--5-phosphoribosylaminouracil | cytosol | 1.1.1.193 | - | -
R09083 | FMNH2 + O2 => Dimethylbenzimidazole + H2O + D-Erythrose4-phosphate | cytosol | 1.13.11.79, 1.14.99.40 | - | -